One subsystem of AGORA2 Acinetobacter nosocomialis NIPH 2119, a genome-scale metabolic model of Acinetobacter nosocomialis NIPH 2119, version 2.01: 5 reactions and 8 genes.

1. Aminobutyraldehyde Dehydrogenase, EC 1.2.1.-, 1.2.1.19, 1.2.1.3
   4-Aminobutanal + H2O + NAD+ => 4-Aminobutanoate + 2 H+ + NADH  (cytosol)
   Genes: (F984_RS13610 or F984_RS12875 or F984_RS07015 or F984_RS16045 or F984_RS05275) or F984_RS12900
   Rhea 19108; KEGG R02549; MetaNetX MNXR95191

2. 4-Aminobutyraldehyde:nad[c]+ oxidoreductase, EC 1.2.1.3
   4-Aminobutanal + H2O + NADP+ <=> 4-Aminobutanoate + 2 H+ + NADPH  (cytosol)
   Genes: F984_RS05275 or F984_RS07015 or F984_RS16045 or F984_RS12875 or F984_RS13610
   MetaNetX MNXR14923

3. Aspartate 1-Decarboxylase, EC 4.1.1.11, 4.1.1.15
   L-aspartate + H+ => beta-alanine + CO2  (cytosol)
   Genes: F984_RS14265
   Rhea 19500; KEGG R00489; MetaNetX MNXR96077

4. B-alanine-pyruvate aminotransferase, EC 2.6.1.18
   beta-alanine + Pyruvate <=> L-alanine + 3-oxopropanoate  (cytosol)
   Genes: F984_RS06285
   MetaNetX MNXR738

5. Beta-Aminopropion Aldehyde:NAD+ Oxidoreductase
   beta-Aminopropion aldehyde + H2O + NAD+ => beta-alanine + 2 H+ + NADH  (cytosol)
   Genes: F984_RS16045 or F984_RS07015 or F984_RS05275 or F984_RS12875 or F984_RS13610
   MetaNetX MNXR95891

Genes: F984_RS13610, F984_RS12875, F984_RS07015, F984_RS16045, F984_RS05275, F984_RS12900, F984_RS06285, F984_RS14265

Subsystem: Beta-alanine metabolism